Citrate cycle (TCA cycle) in Arthrobacter chlorophenolicus (strain A6 / ATCC 700700 / DSM 12829 / JCM 12360)
Subsystem of Path2Models BMID000000141530, a genome-scale metabolic model of Arthrobacter chlorophenolicus (strain A6 / ATCC 700700 / DSM 12829 / JCM 12360). It holds 25 reactions and 46 genes.
The model assigns no subsystems; reactions are grouped by the KEGG pathway of their KEGG reaction, so a group may be only a fragment of its pathway. Arrows are two-way because the pipeline did not curate directions.

1. oxalosuccinate carboxy-lyase (2-oxoglutarate-forming) (MNXR5404_i), EC 1.1.1.41, 1.1.1.42, 4.1.1.-
   H(+) + oxalatosuccinate(3-) <=> CO(2) + 2-oxoglutarate  (intracellular)
   Genes: Achl_1170 or MetaCyc_GH1A_1192_MONOMER

2. R00621 (MNXR59171_i), EC 1.2.4.2
   2 H(+) + 2-oxoglutarate + Thiamine diphosphate <=> CO(2) + 3-Carboxy-1-hydroxypropyl-ThPP  (intracellular)
   Genes: Achl_2379 or Achl_0813 or Achl_1309 or Achl_1605 or Achl_1606

3. R03316 (MNXR59473_i), EC 1.2.4.2
   [Dihydrolipoyllysine-residue succinyltransferase] S-succinyldihydrolipoyllysine + Thiamine diphosphate <=> 3-Carboxy-1-hydroxypropyl-ThPP + Enzyme N6-(lipoyl)lysine  (intracellular)
   Genes: Achl_2379 or Achl_0813 or Achl_1309 or Achl_1605 or Achl_1606

4. R03270 (MNXR59470_i), EC 1.2.4.1
   H(+) + [Dihydrolipoyllysine-residue acetyltransferase] S-acetyldihydrolipoyllysine + Thiamine diphosphate <=> 2-Hydroxyethyl-ThPP + Enzyme N6-(lipoyl)lysine  (intracellular)
   Genes: Achl_1399 or Achl_1400 or Achl_2203 or Achl_2904 or Achl_2905 or Achl_3195 or Achl_3817 or Achl_3818 or Achl_0813 or Achl_1309 or Achl_1401 or Achl_1606 or Achl_2903 or Achl_3816

5. pyruvate:thiamin diphosphate acetaldehydetransferase (decarboxylating) (MNXR59103_i), EC 1.2.4.1, 2.2.1.6, 4.1.1.1
   H(+) + H(+) + pyruvate + Thiamine diphosphate <=> CO(2) + 2-Hydroxyethyl-ThPP  (intracellular)
   Genes: Achl_1399 or Achl_1400 or Achl_2203 or Achl_2904 or Achl_2905 or Achl_3195 or Achl_3817 or Achl_3818 or Achl_0968 or Achl_2278 or Achl_2279 or Achl_0813 or Achl_1309 or Achl_1401 or Achl_1606 or Achl_2903 or Achl_3816 or MetaCyc_GH1A_729_MONOMER or MetaCyc_GH1A_2248_MONOMER or MetaCyc_GH1A_1425_MONOMER or MetaCyc_GH1A_2962_MONOMER or MetaCyc_GH1A_3883_MONOMER

6. GTP:oxaloacetate carboxy-lyase (adding GTP;phosphoenolpyruvate-forming) (MNXR55831_i), EC 4.1.1.32
   H(+) + oxaloacetate + GTP <=> CO(2) + GDP(2-) + phosphoenolpyruvate  (intracellular)
   Genes: Achl_0814 or Achl_0742 or MetaCyc_GH1A_825_MONOMER

7. ITP:oxaloacetate carboxy-lyase (adding ITP; phosphoenolpyruvate-forming) (MNXR57656_i), EC 4.1.1.32, 4.1.1.49
   H(+) + CO(2) + phosphoenolpyruvate + IDP <=> ITP(3-) + oxaloacetate  (intracellular)
   Genes: Achl_0814 or Achl_0742

8. Succinate:CoA ligase (IDP-forming) (MNXR59181_i), EC 6.2.1.4
   H(+) + phosphate + IDP + succinyl-CoA(5-) <=> CoA + succinate(2-) + ITP(3-)  (intracellular)
   Genes: Achl_0932 or Achl_0933

9. Succinate:CoA ligase (ADP-forming) (MNXR4958_i), EC 6.2.1.4, 6.2.1.5
   ADP + phosphate + succinyl-CoA(5-) <=> CoA + succinate(2-) + ATP  (intracellular)
   Genes: Achl_0932 or Achl_0933

10. Succinate:CoA ligase (GDP-forming) (MNXR55927_i), EC 6.2.1.4
   H(+) + CoA + succinate(2-) + GTP <=> GDP(2-) + phosphate + succinyl-CoA(5-)  (intracellular)
   Genes: Achl_0932 or Achl_0933

11. succinyl-CoA:enzyme N6-(dihydrolipoyl)lysine S-succinyltransferase (MNXR15076_i), EC 2.3.1.61
   dihydrolipoylprotein + succinyl-CoA(5-) <=> CoA + [Dihydrolipoyllysine-residue succinyltransferase] S-succinyldihydrolipoyllysine  (intracellular)
   Genes: Achl_1605 or Achl_0813 or Achl_1309 or Achl_1606 or Achl_2379

12. 2-oxoglutarate:ferredoxin oxidoreductase (decarboxylating) (MNXR3972_i), EC 1.2.7.3
   2 H(+) + CO(2) + 2 reduced ferredoxin + succinyl-CoA(5-) <=> CoA + 2 oxidized ferredoxin + 2-oxoglutarate  (intracellular)
   Genes: Achl_0813 or Achl_1309 or Achl_1605 or Achl_1606 or Achl_2379

13. Isocitrate:NAD+ oxidoreductase (decarboxylating) (MNXR31728_i), EC 1.1.1.286, 1.1.1.41
   NAD(+) + isocitrate(3-) <=> NADH(2-) + CO(2) + 2-oxoglutarate  (intracellular)
   Genes: Achl_1170

14. pyruvate:ferredoxin 2-oxidoreductase (CoA-acetylating) (MNXR56605_i), EC 1.2.7.-, 1.2.7.1
   H(+) + CO(2) + reduced ferredoxin + acetyl-CoA(4-) <=> CoA + oxidized ferredoxin + pyruvate  (intracellular)
   Genes: Achl_0813 or Achl_1309 or Achl_1399 or Achl_1400 or Achl_1401 or Achl_1606 or Achl_2203 or Achl_2903 or Achl_2904 or Achl_2905 or Achl_3195 or Achl_3816 or Achl_3817 or Achl_3818

15. Pyruvate:carbon-dioxide ligase (ADP-forming) (MNXR4112_i), EC 6.4.1.1
   pyruvate + ATP + bicarbonate <=> H(+) + oxaloacetate + ADP + phosphate  (intracellular)
   Genes: Achl_1547 or MetaCyc_GH1A_1577_MONOMER

16. acetyl-CoA:oxaloacetate C-acetyltransferase (thioester-hydrolysing) (MNXR1298_i), EC 2.3.3.1, 2.3.3.3, 4.1.3.7
   H2O + acetyl-CoA(4-) + oxaloacetate <=> H(+) + CoA + citrate  (intracellular)
   Genes: Achl_2531 or Achl_1409 or Achl_2742 or MetaCyc_GH1A_1552_MONOMER or MetaCyc_GH1A_2583_MONOMER

17. acetyl-CoA:oxaloacetate C-acetyltransferase [(pro-S)-carboxymethyl-forming, ADP-phosphorylating] (MNXR389_i), EC 2.3.3.8, 4.1.3.6
   CoA + citrate + ATP <=> acetyl-CoA(4-) + oxaloacetate + ADP + phosphate  (intracellular)
   Genes: Achl_2531 or Achl_1409 or Achl_2742

18. acetyl-CoA:enzyme N6-(dihydrolipoyl)lysine S-acetyltransferase (MNXR15075_i), EC 2.3.1.12
   dihydrolipoylprotein + acetyl-CoA(4-) <=> CoA + [Dihydrolipoyllysine-residue acetyltransferase] S-acetyldihydrolipoyllysine  (intracellular)
   Genes: Achl_1401 or Achl_2903 or Achl_3816 or Achl_0813 or Achl_1309 or Achl_1399 or Achl_1400 or Achl_1606 or Achl_2203 or Achl_2904 or Achl_2905 or Achl_3195 or Achl_3817 or Achl_3818

19. ATP:oxaloacetate carboxy-lyase (transphosphorylating;phosphoenolpyruvate-forming) (MNXR4383_i), EC 4.1.1.49
   CO(2) + ADP + phosphoenolpyruvate <=> ATP + oxaloacetate  (intracellular)
   Genes: Achl_0742 or Achl_0814

20. (S)-malate:NAD+ oxidoreductase (MNXR3464_i), EC 1.1.1.299, 1.1.1.37, 1.1.1.38
   H(+) + NADH(2-) + oxaloacetate <=> NAD(+) + (S)-malate  (intracellular)
   Genes: MetaCyc_GH1A_2640_MONOMER

21. (S)-malate hydro-lyase (fumarate-forming) (MNXR2338_i), EC 4.2.1.2
   H2O + fumarate(2-) <=> (S)-malate  (intracellular)
   Genes: Achl_1252 or MetaCyc_GH1A_1275_MONOMER

22. enzyme N6-(dihydrolipoyl)lysine:NAD+ oxidoreductase (MNXR60456_i), EC 1.8.1.4
   H(+) + NADH(2-) + Enzyme N6-(lipoyl)lysine <=> dihydrolipoylprotein + NAD(+)  (intracellular)
   Genes: Achl_0813 or Achl_1309 or Achl_1606 or Achl_1605 or Achl_2379 or Achl_1399 or Achl_1400 or Achl_1401 or Achl_2203 or Achl_2903 or Achl_2904 or Achl_2905 or Achl_3195 or Achl_3816 or Achl_3817 or Achl_3818

23. citrate hydro-lyase (cis-aconitate-forming) (MNXR443_i), EC 4.2.1.3, 4.2.1.4
   H2O + cis-aconitate(3-) <=> citrate  (intracellular)

24. Succinate:ubiquinone oxidoreductase (MNXR35686_i), EC 1.3.5.1
   succinate(2-) + Ubiquinone <=> Ubiquinol + fumarate(2-)  (intracellular)
   Genes: Achl_1201 or Achl_1202 or Achl_1203 or Achl_1204 or Achl_4578

25. Isocitrate:NADP+ oxidoreductase (MNXR35657_i), EC 1.1.1.42
   H(+) + oxalatosuccinate(3-) + NADPH <=> NADP(+) + isocitrate(3-)  (intracellular)
   Genes: Achl_1170